Reactions with no subsystem in Microlunatus phosphovorus (strain ATCC 700054 / DSM 10555 / JCM 9379 / NBRC 101784 / NCIMB 13414 / VKM Ac-1990 / NM-1) (part 3 of 6)
Subsystem of Path2Models BMID000000141868, a genome-scale metabolic model of Microlunatus phosphovorus (strain ATCC 700054 / DSM 10555 / JCM 9379 / NBRC 101784 / NCIMB 13414 / VKM Ac-1990 / NM-1). It holds 830 reactions and 657 genes.

274. MNXR64070_i, EC 2.3.1.179
   a cis,cis-delta11,23-3-oxo-C42:2-[acp] + CO(2) + holo-[acyl-carrier protein] <=> a cis,cis-delta9,21-C40:2-[acp] + a malonyl-[acp]  (intracellular)
   Genes: MetaCyc_GHBY_258_MONOMER or MetaCyc_GHBY_3348_MONOMER

275. MNXR64081_i, EC 2.3.1.179
   a cis,cis-delta3,21-C40:2-[acp] + a malonyl-[acp] <=> a cis,cis-delta5,23-3-oxo-C42:2-[acp] + CO(2) + holo-[acyl-carrier protein]  (intracellular)
   Genes: MetaCyc_GHBY_258_MONOMER or MetaCyc_GHBY_3348_MONOMER

276. MNXR64024_i, EC 1.1.1.100
   H(+) + a cis,cis-delta5,23-3-oxo-C42:2-[acp] + NADPH <=> a cis,cis-delta5,23-3-hydroxyC42:2-[acp] + NADP(+)  (intracellular)
   Genes: MetaCyc_GHBY_332_MONOMER or MetaCyc_GHBY_1484_MONOMER or MetaCyc_GHBY_1635_MONOMER or MetaCyc_GHBY_3726_MONOMER

277. MNXR13278_i, EC 1.2.1.-, 1.2.1.22
   H2O + NADP(+) + (S)-lactaldehyde <=> 2 H(+) + (S)-lactate + NADPH  (intracellular)

278. MNXR54908_i
   H(+) + (S)-lactate + GTP <=> H(+) + (2S)-2-phospholactate + GDP(2-)  (intracellular)

279. MNXR55552_i, EC 2.7.6.5
   H(+) + guanosine 3',5'-bis(diphosphate) + AMP <=> ATP + GDP(2-)  (intracellular)
   Genes: MetaCyc_GHBY_2855_MONOMER or MetaCyc_GHBY_3457_MONOMER

280. MNXR63988_i, EC 1.17.4.-
   H2O + dGDP + an oxidized NrdH glutaredoxin-like protein <=> GDP(2-) + a reduced NrdH glutaredoxin-like protein  (intracellular)

281. MNXR62119_i, EC 1.17.4.-
   CDP + an oxidized NrdH glutaredoxin-like protein <=> H2O + dCDP + a reduced NrdH glutaredoxin-like protein  (intracellular)

282. MNXR63986_i, EC 1.17.4.-
   UDP + a reduced NrdH glutaredoxin-like protein <=> H2O + dUDP + an oxidized NrdH glutaredoxin-like protein  (intracellular)

283. MNXR63987_i, EC 1.17.4.-
   H2O + dADP + an oxidized NrdH glutaredoxin-like protein <=> ADP + a reduced NrdH glutaredoxin-like protein  (intracellular)

284. MNXR61585_i, EC 2.4.1.57
   H(+) + 1-phosphatidyl-myo-inositol 2-mannose + GDP(2-) <=> a 1-phosphatidyl-1D-myo-inositol + GDP-alpha-D-mannose  (intracellular)
   Genes: MetaCyc_GHBY_2399_MONOMER

285. MNXR61575_i, EC 2.4.1.36
   H(+) + alpha-D-glucose 6-phosphate(2-) + GDP-D-glucose <=> H(+) + GDP(2-) + alpha,alpha-trehalose 6-phosphate(2-)  (intracellular)

286. MNXR22870_i, EC 2.4.1.-
   H(+) + alpha,alpha-trehalose 6-phosphate(2-) + ADP <=> alpha-D-glucose 6-phosphate(2-) + ADP-D-glucose  (intracellular)

287. MNXR23866_i, EC 1.3.1.39
   H(+) + NADPH + a trans hex-2-enoyl-[acp] <=> NADP(+) + a hexanoyl-[acp]  (intracellular)
   Genes: MetaCyc_GHBY_1064_MONOMER or MetaCyc_GHBY_1065_MONOMER

288. MNXR37881_i, EC 2.3.1.41
   CO(2) + a 3-oxo-octanoyl-[acp] + holo-[acyl-carrier protein] <=> a malonyl-[acp] + a hexanoyl-[acp]  (intracellular)

289. MNXR64090_i, EC 2.3.1.179
   a cis,cis-delta15,33-C52:2-[acp] + a malonyl-[acp] <=> a cis,cis-delta17,35-3-oxo-C54:2-[acp] + CO(2) + holo-[acyl-carrier protein]  (intracellular)
   Genes: MetaCyc_GHBY_258_MONOMER or MetaCyc_GHBY_3348_MONOMER

290. MNXR64025_i, EC 1.1.1.100
   H(+) + a cis,cis-delta17,35-3-oxo-C54:2-[acp] + NADPH <=> a cis,cis-delta17,35-3-hydroxyC54:2-[acp] + NADP(+)  (intracellular)
   Genes: MetaCyc_GHBY_332_MONOMER or MetaCyc_GHBY_1484_MONOMER or MetaCyc_GHBY_1635_MONOMER or MetaCyc_GHBY_3726_MONOMER

291. MNXR20331_i, EC 1.3.1.10
   H(+) + a trans-2-enoyl-[acyl-carrier protein] + NADPH <=> NADP(+) + a 2,3,4-saturated fatty acyl-[acp]  (intracellular)
   Genes: MetaCyc_GHBY_1064_MONOMER or MetaCyc_GHBY_1065_MONOMER

292. MNXR36837_i, EC 2.3.1.41
   CO(2) + a 3-oxoacyl-[acp] + holo-[acyl-carrier protein] <=> a 2,3,4-saturated fatty acyl-[acp] + a malonyl-[acp]  (intracellular)
   Genes: MetaCyc_GHBY_1064_MONOMER or MetaCyc_GHBY_1065_MONOMER

293. MNXR20330_i, EC 1.3.1.9
   H(+) + NADH(2-) + a trans-2-enoyl-[acyl-carrier protein] <=> a 2,3,4-saturated fatty acyl-[acp] + NAD(+)  (intracellular)
   Genes: MetaCyc_GHBY_1485_MONOMER

294. MNXR23953_i, EC 1.3.1.9
   H(+) + NADH(2-) + a trans tetradec-2-enoyl-[acp] <=> a myristoyl-[acp] + NAD(+)  (intracellular)
   Genes: MetaCyc_GHBY_1485_MONOMER

295. MNXR37885_i, EC 2.3.1.41
   CO(2) + a 3-oxo-palmitoyl-[acp] + holo-[acyl-carrier protein] <=> a myristoyl-[acp] + a malonyl-[acp]  (intracellular)

296. MNXR23880_i, EC 1.3.1.39
   H(+) + NADPH + a trans tetradec-2-enoyl-[acp] <=> NADP(+) + a myristoyl-[acp]  (intracellular)

297. MNXR63797_i, EC 2.3.1.41
   H(+) + a myristoyl-[acp] + malonyl-CoA <=> CoA + CO(2) + a 3-oxo-palmitoyl-[acp]  (intracellular)
   Genes: MetaCyc_GHBY_1064_MONOMER or MetaCyc_GHBY_1065_MONOMER

298. MNXR23882_i, EC 1.1.1.100
   H(+) + NADPH + a 3-oxo-palmitoyl-[acp] <=> an (R)-3-hydroxypalmitoyl-[acp] + NADP(+)  (intracellular)
   Genes: MetaCyc_GHBY_1064_MONOMER or MetaCyc_GHBY_1065_MONOMER

299. MNXR20008_i, EC 4.2.1.59
   H2O + a trans hexadecenoyl-[acp] <=> an (R)-3-hydroxypalmitoyl-[acp]  (intracellular)
   Genes: MetaCyc_GHBY_1064_MONOMER or MetaCyc_GHBY_1065_MONOMER

300. MNXR24132_i, EC 1.3.1.10
   H(+) + a trans-Δ3-cis-Δ5-dodecenoyl-[acp] + NADPH <=> a cis-Δ5-dodecenoyl-[acp] + NADP(+)  (intracellular)

301. MNXR37315_i, EC 2.3.1.41
   a 3-oxo-cis-Δ7-tetradecenoyl-[acp] + CO(2) + holo-[acyl-carrier protein] <=> a cis-Δ5-dodecenoyl-[acp] + a malonyl-[acp]  (intracellular)

302. MNXR64030_i, EC 2.3.1.179
   a cis,cis-delta3,15-C34:2-[acp] + a malonyl-[acp] <=> a cis,cis-delta5,17-3-oxo-C36:2-[acp] + CO(2) + holo-[acyl-carrier protein]  (intracellular)
   Genes: MetaCyc_GHBY_258_MONOMER or MetaCyc_GHBY_3348_MONOMER

303. MNXR64058_i, EC 1.1.1.100
   H(+) + a cis,cis-delta5,17-3-oxo-C36:2-[acp] + NADPH <=> a cis,cis-delta5,17-3-hydroxyC36:2[acp] + NADP(+)  (intracellular)
   Genes: MetaCyc_GHBY_332_MONOMER or MetaCyc_GHBY_1484_MONOMER or MetaCyc_GHBY_1635_MONOMER or MetaCyc_GHBY_3726_MONOMER

304. MNXR23876_i, EC 1.3.1.39
   H(+) + NADPH + a trans dodec-2-enoyl-[acp] <=> NADP(+) + a dodecanoyl-[acp]  (intracellular)

305. MNXR63796_i, EC 2.3.1.41
   H(+) + a dodecanoyl-[acp] + malonyl-CoA <=> CoA + CO(2) + a 3-oxo-myristoyl-[acp]  (intracellular)
   Genes: MetaCyc_GHBY_1064_MONOMER or MetaCyc_GHBY_1065_MONOMER

306. MNXR37884_i, EC 2.3.1.41
   CO(2) + a 3-oxo-myristoyl-[acp] + holo-[acyl-carrier protein] <=> a dodecanoyl-[acp] + a malonyl-[acp]  (intracellular)
   Genes: MetaCyc_GHBY_1064_MONOMER or MetaCyc_GHBY_1065_MONOMER

307. MNXR64046_i, EC 2.3.1.179
   a cis,cis-delta11,23-C42:2-[acp] + a malonyl-[acp] <=> a cis,cis-delta13,25-3-oxo-C44:2-[acp] + CO(2) + holo-[acyl-carrier protein]  (intracellular)
   Genes: MetaCyc_GHBY_258_MONOMER or MetaCyc_GHBY_3348_MONOMER

308. MNXR64031_i, EC 1.1.1.100
   H(+) + a cis,cis-delta13,25-3-oxo-C44:2-[acp] + NADPH <=> a cis,cis-delta13,25-3-hydroxyC44:2-[acp] + NADP(+)  (intracellular)
   Genes: MetaCyc_GHBY_332_MONOMER or MetaCyc_GHBY_1484_MONOMER or MetaCyc_GHBY_1635_MONOMER or MetaCyc_GHBY_3726_MONOMER

309. MNXR62516_i, EC 1.2.1.-
   H(+) + H(+) + apo-4'-lycopenoate + NADPH <=> apo-4'-lycopenal + H2O + NADP(+)  (intracellular)
   Genes: MetaCyc_GHBY_797_MONOMER or MetaCyc_GHBY_1860_MONOMER or MetaCyc_GHBY_1994_MONOMER or MetaCyc_GHBY_2482_MONOMER or MetaCyc_GHBY_2917_MONOMER or MetaCyc_GHBY_2943_MONOMER or MetaCyc_GHBY_3858_MONOMER

310. MNXR23883_i, EC 1.3.1.39
   H(+) + NADPH + a trans hexadecenoyl-[acp] <=> a palmitoyl-[acp] + NADP(+)  (intracellular)

311. MNXR37887_i, EC 3.1.2.14
   H2O + a palmitoyl-[acp] <=> H(+) + palmitate + holo-[acyl-carrier protein]  (intracellular)

312. MNXR64060_i, EC 2.3.1.179
   a cis,cis-delta13,25-C44:2-[acp] + a malonyl-[acp] <=> a cis,cis-delta15,27-3-oxo-C46:2-[acp] + CO(2) + holo-[acyl-carrier protein]  (intracellular)
   Genes: MetaCyc_GHBY_258_MONOMER or MetaCyc_GHBY_3348_MONOMER

313. MNXR64065_i, EC 1.1.1.100
   H(+) + a cis,cis-delta15,27-3-oxo-C46:2-[acp] + NADPH <=> a cis,cis-delta15,27-3-hydroxyC46:2-[acp] + NADP(+)  (intracellular)
   Genes: MetaCyc_GHBY_332_MONOMER or MetaCyc_GHBY_1484_MONOMER or MetaCyc_GHBY_1635_MONOMER or MetaCyc_GHBY_3726_MONOMER

314. MNXR5499_i, EC 1.1.1.10
   H(+) + L-xylulose + NADPH <=> NADP(+) + xylitol  (intracellular)
   Genes: MetaCyc_GHBY_783_MONOMER

315. CoA:NADP+ oxidoreductase (MNXR7354_i), EC 1.8.1.14
   H(+) + CoA-disulfide + NADPH <=> 2 CoA + NADP(+)  (intracellular)
   Genes: MetaCyc_GHBY_3158_MONOMER

316. MNXR23862_i, EC 1.3.1.39
   H(+) + NADPH + a crotonyl-[acp] <=> NADP(+) + a butyryl-[acp]  (intracellular)
   Genes: MetaCyc_GHBY_1064_MONOMER or MetaCyc_GHBY_1065_MONOMER

317. MNXR37880_i, EC 2.3.1.41
   CO(2) + a 3-oxo-hexanoyl-[acp] + holo-[acyl-carrier protein] <=> a butyryl-[acp] + a malonyl-[acp]  (intracellular)

318. MNXR63792_i, EC 2.3.1.41
   H(+) + a butyryl-[acp] + malonyl-CoA <=> CoA + CO(2) + a 3-oxo-hexanoyl-[acp]  (intracellular)
   Genes: MetaCyc_GHBY_1064_MONOMER or MetaCyc_GHBY_1065_MONOMER

319. MNXR23864_i, EC 1.1.1.100
   H(+) + NADPH + a 3-oxo-hexanoyl-[acp] <=> an (R)-3-hydroxyhexanoyl-[acp] + NADP(+)  (intracellular)
   Genes: MetaCyc_GHBY_1064_MONOMER or MetaCyc_GHBY_1065_MONOMER

320. MNXR23865_i, EC 4.2.1.59
   H2O + a trans hex-2-enoyl-[acp] <=> an (R)-3-hydroxyhexanoyl-[acp]  (intracellular)

321. RXN-14023
   glycolaldehyde + H(+) + NADPH <=> ethylene glycol + NADP(+)  (intracellular)
   Genes: MetaCyc_GHBY_797_MONOMER or MetaCyc_GHBY_1860_MONOMER or MetaCyc_GHBY_1994_MONOMER or MetaCyc_GHBY_2482_MONOMER or MetaCyc_GHBY_2917_MONOMER or MetaCyc_GHBY_2943_MONOMER or MetaCyc_GHBY_3858_MONOMER

322. MNXR23872_i, EC 1.3.1.39
   H(+) + NADPH + a trans-Δ2-decenoyl-[acp] <=> NADP(+) + a decanoyl-[acp]  (intracellular)

323. MNXR37883_i, EC 2.3.1.41
   CO(2) + a 3-oxo-dodecanoyl-[acp] + holo-[acyl-carrier protein] <=> a decanoyl-[acp] + a malonyl-[acp]  (intracellular)

324. MNXR63795_i, EC 2.3.1.41
   H(+) + a decanoyl-[acp] + malonyl-CoA <=> CoA + CO(2) + a 3-oxo-dodecanoyl-[acp]  (intracellular)
   Genes: MetaCyc_GHBY_1064_MONOMER or MetaCyc_GHBY_1065_MONOMER

325. MNXR23874_i, EC 1.1.1.100
   H(+) + NADPH + a 3-oxo-dodecanoyl-[acp] <=> a (R)-3-hydroxydodecanoyl-[acp] + NADP(+)  (intracellular)
   Genes: MetaCyc_GHBY_1064_MONOMER or MetaCyc_GHBY_1065_MONOMER

326. MNXR23875_i, EC 4.2.1.59
   H2O + a trans dodec-2-enoyl-[acp] <=> a (R)-3-hydroxydodecanoyl-[acp]  (intracellular)

327. MNXR23869_i, EC 1.3.1.39
   H(+) + NADPH + a trans oct-2-enoyl-[acp] <=> NADP(+) + an octanoyl-[acp]  (intracellular)

328. MNXR37882_i, EC 2.3.1.41
   CO(2) + a 3-oxo-decanoyl-[acp] + holo-[acyl-carrier protein] <=> an octanoyl-[acp] + a malonyl-[acp]  (intracellular)

329. MNXR63794_i, EC 2.3.1.41
   H(+) + an octanoyl-[acp] + malonyl-CoA <=> CoA + CO(2) + a 3-oxo-decanoyl-[acp]  (intracellular)
   Genes: MetaCyc_GHBY_1064_MONOMER or MetaCyc_GHBY_1065_MONOMER

330. MNXR23871_i, EC 1.1.1.100
   H(+) + NADPH + a 3-oxo-decanoyl-[acp] <=> NADP(+) + an (R)-3-hydroxydecanoyl-[acp]  (intracellular)
   Genes: MetaCyc_GHBY_1064_MONOMER or MetaCyc_GHBY_1065_MONOMER

331. MNXR20342_i, EC 4.2.1.59
   H2O + a trans-Δ2-decenoyl-[acp] <=> an (R)-3-hydroxydecanoyl-[acp]  (intracellular)
   Genes: MetaCyc_GHBY_1064_MONOMER or MetaCyc_GHBY_1065_MONOMER

332. nitric oxide, NADPH2:oxygen oxidoreductase (MNXR3850_i), EC 1.14.12.17
   H(+) + 2 nitrate + NADP(+) <=> 2 nitric oxide + 2 dioxygen + NADPH  (intracellular)
   Genes: MetaCyc_GHBY_4438_MONOMER

333. superoxide:superoxide oxidoreductase (MNXR4893_i), EC 1.15.1.1
   2 H(+) + 2 superoxide <=> hydrogen peroxide + dioxygen  (intracellular)
   Genes: MetaCyc_GHBY_1193_MONOMER

334. MNXR22261_i, EC 1.4.3.19
   H(+) + 2-iminoacetate + hydrogen peroxide <=> glycine + dioxygen  (intracellular)
   Genes: MetaCyc_GHBY_4181_MONOMER

335. MNXR20389_i, EC 1.4.4.2
   glycine + a [glycine-cleavage complex H protein] N6-lipoyl-L-lysine <=> a [glycine-cleavage complex H protein] N6-aminomethyldihydrolipoyl-L-lysine + CO(2)  (intracellular)
   Genes: MetaCyc_GHBY_2410_MONOMER

336. MNXR20390_i, EC 2.1.2.10
   a [glycine-cleavage complex H protein] N6-aminomethyldihydrolipoyl-L-lysine + (6S)-5,6,7,8-tetrahydrofolate <=> a [glycine-cleavage complex H protein] N6-dihydrolipoyl-L-lysine + NH4(+) + (6R)-5,10-methylenetetrahydrofolate  (intracellular)
   Genes: MetaCyc_GHBY_4242_MONOMER

337. MNXR23378_i, EC 1.8.1.4
   H(+) + NADH(2-) + a [glycine-cleavage complex H protein] N6-lipoyl-L-lysine <=> a [glycine-cleavage complex H protein] N6-dihydrolipoyl-L-lysine + NAD(+)  (intracellular)

338. MNXR64215_i, EC 1.1.1.-
   H2O + 2 NAD(+) + UDP-N-acetyl-alpha-D-mannosamine <=> 3 H(+) + 2 NADH(2-) + UDP-N-acetyl-beta-D-mannosaminouronate  (intracellular)
   Genes: MetaCyc_GHBY_2600_MONOMER

339. MNXR23934_i, EC 1.3.1.9
   H(+) + NADH(2-) + a trans-octadec-2-enoyl-[acp] <=> a stearoyl-[acp] + NAD(+)  (intracellular)
   Genes: MetaCyc_GHBY_1485_MONOMER

340. MNXR63775_i, EC 3.1.2.14
   H2O + a stearoyl-[acp] <=> H(+) + stearate + holo-[acyl-carrier protein]  (intracellular)

341. MNXR64087_i, EC 2.3.1.179
   a cis,cis-delta17,29-C48:2-[acp] + a malonyl-[acp] <=> a cis,cis-delta19,31-3-oxo-C50:2-[acp] + CO(2) + holo-[acyl-carrier protein]  (intracellular)
   Genes: MetaCyc_GHBY_258_MONOMER or MetaCyc_GHBY_3348_MONOMER

342. MNXR64091_i, EC 1.1.1.100
   H(+) + a cis,cis-delta19,31-3-oxo-C50:2-[acp] + NADPH <=> a cis,cis-delta19,31-3-hydroxyC50:2-[acp] + NADP(+)  (intracellular)
   Genes: MetaCyc_GHBY_332_MONOMER or MetaCyc_GHBY_1484_MONOMER or MetaCyc_GHBY_1635_MONOMER or MetaCyc_GHBY_3726_MONOMER

343. MNXR63284_i, EC 1.1.1.36
   H(+) + NADPH + acetoacetyl-CoA <=> (R)-3-hydroxybutanoyl-CoA(4-) + NADP(+)  (intracellular)
   Genes: MetaCyc_GHBY_1484_MONOMER

344. MNXR23894_i
   H(+) + a cis-vaccen-2-enoyl-[acp] + NADPH <=> a cis-vaccenoyl-[acp] + NADP(+)  (intracellular)

345. MNXR37890_i, EC 3.1.2.14
   H(+) + cis-vaccenate + holo-[acyl-carrier protein] <=> a cis-vaccenoyl-[acp] + H2O  (intracellular)

346. MNXR20967_i, EC 1.3.1.10
   H(+) + a trans-Δ3-cis-Δ7-tetradecenoyl-[acp] + NADPH <=> a cis-Δ7-tetradecenoyl-[acp] + NADP(+)  (intracellular)

347. MNXR37316_i, EC 2.3.1.41
   a 3-oxo-cis-Δ9-hexadecenoyl-[acp] + CO(2) + holo-[acyl-carrier protein] <=> a cis-Δ7-tetradecenoyl-[acp] + a malonyl-[acp]  (intracellular)

348. MNXR64055_i, EC 2.3.1.179
   a cis,cis-delta17,35-C54:2-[acp] + a malonyl-[acp] <=> a cis,cis-delta19,37-3-oxo-C56:2-[acp] + CO(2) + holo-[acyl-carrier protein]  (intracellular)
   Genes: MetaCyc_GHBY_258_MONOMER or MetaCyc_GHBY_3348_MONOMER

349. MNXR64059_i, EC 1.1.1.100
   H(+) + a cis,cis-delta19,37-3-oxo-C56:2-[acp] + NADPH <=> a cis,cis-delta19,37-3-hydroxy-C56:2-[acp] + NADP(+)  (intracellular)
   Genes: MetaCyc_GHBY_332_MONOMER or MetaCyc_GHBY_1484_MONOMER or MetaCyc_GHBY_1635_MONOMER or MetaCyc_GHBY_3726_MONOMER

350. MNXR20971_i, EC 1.3.1.10
   H(+) + a trans-Δ3-cis-Δ9-hexadecenoyl-[acp] + NADPH <=> NADP(+) + a palmitoleoyl-[acp]  (intracellular)

351. MNXR36778_i, EC 2.3.1.179
   a 3-oxo-cis-vaccenoyl-[acp] + CO(2) + holo-[acyl-carrier protein] <=> a palmitoleoyl-[acp] + a malonyl-[acp]  (intracellular)
   Genes: MetaCyc_GHBY_258_MONOMER or MetaCyc_GHBY_3348_MONOMER

352. MNXR37888_i, EC 3.1.2.14
   H2O + a palmitoleoyl-[acp] <=> H(+) + holo-[acyl-carrier protein] + palmitoleate  (intracellular)

353. MNXR64023_i, EC 2.3.1.179
   a cis,cis-delta7,19-C38:2-[acp] + a malonyl-[acp] <=> a cis,cis-delta9,21-3-oxo-C40:2-[acp] + CO(2) + holo-[acyl-carrier protein]  (intracellular)
   Genes: MetaCyc_GHBY_258_MONOMER or MetaCyc_GHBY_3348_MONOMER

354. MNXR64037_i, EC 1.1.1.100
   H(+) + a cis,cis-delta9,21-3-oxo-C40:2-[acp] + NADPH <=> a cis,cis-delta9,21-3-hydroxyC40:2-[acp] + NADP(+)  (intracellular)
   Genes: MetaCyc_GHBY_332_MONOMER or MetaCyc_GHBY_1484_MONOMER or MetaCyc_GHBY_1635_MONOMER or MetaCyc_GHBY_3726_MONOMER

355. RXN3O-5293
   a stearoyl-[acp] + NADP(+) <=> a trans-octadec-2-enoyl-[acp] + NADPH + H(+)  (intracellular)

356. MNXR23933_i, EC 4.2.1.59
   a trans-octadec-2-enoyl-[acp] + H2O <=> a (R)-3-hydroxystearoyl-[acp]  (intracellular)

357. MNXR23932_i, EC 1.1.1.100
   H(+) + a 3-oxo-stearoyl-[acp] + NADPH <=> a (R)-3-hydroxystearoyl-[acp] + NADP(+)  (intracellular)

358. mycothiol:NADP+ oxidoreductase (MNXR16266_i), EC 1.8.1.15
   H(+) + mycothione + NADPH <=> NADP(+) + 2 mycothiol  (intracellular)
   Genes: MetaCyc_GHBY_4806_MONOMER

359. MNXR3633_i
   H(+) + formate + mycothiol <=> S-formylmycothiol + H2O  (intracellular)

360. MNXR24554_i
   mycothione + 2 H2O <=> hydrogen peroxide + 2 mycothiol  (intracellular)

361. primary_alcohol:NADP+ oxidoreductase (MNXR14636_i), EC 1.1.1.2, 1.1.1.71
   H(+) + aldehyde + NADPH <=> NADP(+) + a primary alcohol  (intracellular)
   Genes: MetaCyc_GHBY_281_MONOMER or MetaCyc_GHBY_334_MONOMER or MetaCyc_GHBY_355_MONOMER or MetaCyc_GHBY_713_MONOMER or MetaCyc_GHBY_957_MONOMER or MetaCyc_GHBY_996_MONOMER or MetaCyc_GHBY_1094_MONOMER or MetaCyc_GHBY_1746_MONOMER or MetaCyc_GHBY_2309_MONOMER or MetaCyc_GHBY_3724_MONOMER

362. phosphate-monoester phosphohydrolase (MNXR56440_i), EC 3.1.3.1, 3.1.3.2
   a primary alcohol + phosphate <=> phosphate monoester (0) + H2O  (intracellular)
   Genes: MetaCyc_GHBY_3664_MONOMER or MetaCyc_GHBY_4656_MONOMER

363. Glycerophosphodiester glycerophosphohydrolase (MNXR59196_i), EC 3.1.4.46
   H2O + glycerol 1-phosphodiester <=> H(+) + sn-glycerol 3-phosphate(2-) + a primary alcohol  (intracellular)
   Genes: MetaCyc_GHBY_2569_MONOMER or MetaCyc_GHBY_5169_MONOMER

364. alpha-L-fucoside fucohydrolase (MNXR56524_i), EC 3.2.1.51
   H2O + alpha-L-fucoside <=> L-fucose + a primary alcohol  (intracellular)
   Genes: MetaCyc_GHBY_763_MONOMER

365. MNXR61450_i, EC 1.11.1.15
   [protein]-disulfide + H2O + a primary alcohol <=> alkyl hydroperoxide + 2 peptidyl-cysteine  (intracellular)
   Genes: MetaCyc_GHBY_3338_MONOMER or MetaCyc_GHBY_3902_MONOMER

366. MNXR63926_i, EC 1.11.1.15
   thioredoxin + alkyl hydroperoxide <=> thioredoxin disulfide + H2O + a primary alcohol  (intracellular)
   Genes: MetaCyc_GHBY_3720_MONOMER or MetaCyc_GHBY_3338_MONOMER or MetaCyc_GHBY_3902_MONOMER

367. MNXR61891_i, EC 3.2.1.31
   acceptor beta-D-glucuronoside + H2O <=> a primary alcohol + D-glucuronate  (intracellular)

368. MNXR57437_i, EC 1.11.2.3
   A + alkyl hydroperoxide <=> 2 a primary alcohol  (intracellular)
   Genes: MetaCyc_GHBY_5192_MONOMER

369. alkane,reduced-flavoprotein:oxygen oxidoreductase (RH-hydroxylating) (MNXR59606_i), EC 1.14.14.1
   H2O + an oxidized flavoprotein + a primary alcohol <=> a reduced flavoprotein + A + dioxygen  (intracellular)
   Genes: MetaCyc_GHBY_475_MONOMER or MetaCyc_GHBY_1802_MONOMER or MetaCyc_GHBY_2115_MONOMER or MetaCyc_GHBY_2618_MONOMER

370. MNXR61707_i, EC 3.2.1.40
   A + alpha-L-rhamnopyranose <=> an α L-rhamnoside + H2O  (intracellular)
   Genes: MetaCyc_GHBY_974_MONOMER or MetaCyc_GHBY_5244_MONOMER

371. MNXR61702_i, EC 3.2.1.24
   A + alpha-D-mannose <=> H2O + alpha-D-mannoside  (intracellular)
   Genes: MetaCyc_GHBY_1169_MONOMER

372. MNXR62547_i, EC 3.2.1.22
   A + alpha-D-galactose <=> H2O + alpha-D-galactoside  (intracellular)
   Genes: MetaCyc_GHBY_3384_MONOMER

373. MNXR61703_i, EC 3.2.1.25
   H2O + beta-D-mannoside <=> beta-D-mannose + A  (intracellular)
   Genes: MetaCyc_GHBY_3981_MONOMER

374. MNXR61712_i, EC 3.2.1.52
   an N-acetyl-β-D-hexosaminide + H2O <=> an N-acetyl-β-D-hexosamine + A  (intracellular)
   Genes: MetaCyc_GHBY_835_MONOMER

375. L-Amino-acid:oxygen oxidoreductase (deaminating) (MNXR13332_i), EC 1.4.3.1, 1.4.3.11, 1.4.3.2, 1.4.3.3, 1.4.3.7
   H2O + an L-amino acid + dioxygen <=> NH4(+) + hydrogen peroxide + a 2-oxocarboxylate  (intracellular)
   Genes: MetaCyc_GHBY_1932_MONOMER

376. 2-oxo-acid carboxy-lyase (aldehyde-forming) (MNXR14641_i), EC 4.1.1.1
   H(+) + a 2-oxocarboxylate <=> CO(2) + aldehyde  (intracellular)
   Genes: MetaCyc_GHBY_3279_MONOMER or MetaCyc_GHBY_3495_MONOMER or MetaCyc_GHBY_3538_MONOMER

377. alcohol:azurin oxidoreductase (MNXR37389_i), EC 1.1.9.1
   a primary alcohol + an oxidized azurin <=> aldehyde + a reduced azurin  (intracellular)
   Genes: MetaCyc_GHBY_281_MONOMER or MetaCyc_GHBY_2309_MONOMER

378. MNXR37386_i, EC 1.1.2.7
   2 an oxidized cytochrome cL + a primary alcohol <=> 2 a reduced cytochrome cL + aldehyde  (intracellular)
   Genes: MetaCyc_GHBY_281_MONOMER or MetaCyc_GHBY_2309_MONOMER

379. MNXR37387_i, EC 1.1.2.8
   a primary alcohol + 2 an oxidized cytochrome c550 <=> aldehyde + 2 a reduced cytochrome c550  (intracellular)
   Genes: MetaCyc_GHBY_281_MONOMER or MetaCyc_GHBY_2309_MONOMER

380. MNXR64010_i, EC 2.3.1.179
   a cis,cis-delta11,29-C48:2-[acp] + a malonyl-[acp] <=> a cis,cis-delta13,31-3-oxo-C50:2-[acp] + CO(2) + holo-[acyl-carrier protein]  (intracellular)
   Genes: MetaCyc_GHBY_258_MONOMER or MetaCyc_GHBY_3348_MONOMER

381. MNXR64011_i, EC 1.1.1.100
   H(+) + a cis,cis-delta13,31-3-oxo-C50:2-[acp] + NADPH <=> a cis,cis-delta13,31-3-hydroxy C50:2-[acp] + NADP(+)  (intracellular)
   Genes: MetaCyc_GHBY_332_MONOMER or MetaCyc_GHBY_1484_MONOMER or MetaCyc_GHBY_1635_MONOMER or MetaCyc_GHBY_3726_MONOMER

382. MNXR24265_i, EC 1.6.5.-
   3 H(+) + methyl-1,4-benzoquinone + NADPH <=> methyl-1,4-benzoquinol + NADP(+)  (intracellular)
   Genes: MetaCyc_GHBY_3669_MONOMER

383. MNXR62989_i, EC 1.1.1.100
   H(+) + NADPH + 3-oxo-docosapentaenoyl-CoA <=> NADP(+) + 3-hydroxy-docosapentaenoyl-CoA  (intracellular)
   Genes: MetaCyc_GHBY_332_MONOMER or MetaCyc_GHBY_1484_MONOMER or MetaCyc_GHBY_1635_MONOMER or MetaCyc_GHBY_3726_MONOMER

384. MNXR21506_i, EC 1.1.1.100
   H(+) + a 3-oxo-glutaryl-[acp] methyl ester + NADPH <=> a 3R-hydroxyglutaryl-[acp] methyl ester + NADP(+)  (intracellular)
   Genes: MetaCyc_GHBY_332_MONOMER or MetaCyc_GHBY_1484_MONOMER or MetaCyc_GHBY_1635_MONOMER or MetaCyc_GHBY_3726_MONOMER

385. N,N-dimethylaniline,NADPH:oxygen oxidoreductase(N-oxide-forming) (MNXR7112_i), EC 1.14.13.8
   H2O + N,N-dimethylaniline N-oxide + NADP(+) <=> H(+) + dioxygen + N,N-dimethylaniline + NADPH  (intracellular)
   Genes: MetaCyc_GHBY_2460_MONOMER or MetaCyc_GHBY_2737_MONOMER

386. MNXR20142_i, EC 1.4.3.2
   H(+) + H2O + dioxygen + L-argininium(1+) <=> H(+) + 5-guanidino-2-oxopentanoate + NH4(+) + hydrogen peroxide  (intracellular)
   Genes: MetaCyc_GHBY_1932_MONOMER

387. MNXR55115_i, EC 3.5.1.6
   H(+) + H(+) + 3-ureido-isobutyrate + H2O <=> CO(2) + NH4(+) + (R)-3-aminoisobutyric acid zwitterion  (intracellular)

388. R03758 (MNXR731_i), EC 1.1.1.103
   2 H(+) + L-2-amino-3-oxobutanoate <=> ammonioacetone + CO(2)  (intracellular)

389. MNXR64076_i, EC 2.3.1.179
   a cis,cis-delta15,27-C46:2-[acp] + a malonyl-[acp] <=> a cis,cis-delta17,29-3-oxo-C48:2-[acp] + CO(2) + holo-[acyl-carrier protein]  (intracellular)
   Genes: MetaCyc_GHBY_258_MONOMER or MetaCyc_GHBY_3348_MONOMER

390. MNXR64079_i, EC 1.1.1.100
   H(+) + a cis,cis-delta17,29-3-oxo-C48:2-[acp] + NADPH <=> a cis,cis-delta17,29-3-hydroxyC48:2-[acp] + NADP(+)  (intracellular)
   Genes: MetaCyc_GHBY_332_MONOMER or MetaCyc_GHBY_1484_MONOMER or MetaCyc_GHBY_1635_MONOMER or MetaCyc_GHBY_3726_MONOMER

391. MNXR19616_i, EC 1.1.1.100
   H(+) + NADPH + a 3-oxoacyl-[acp] <=> NADP(+) + a (3R)-3-hydroxyacyl-[acyl-carrier protein]  (intracellular)
   Genes: MetaCyc_GHBY_1064_MONOMER or MetaCyc_GHBY_1065_MONOMER or MetaCyc_GHBY_332_MONOMER or MetaCyc_GHBY_1484_MONOMER or MetaCyc_GHBY_1635_MONOMER or MetaCyc_GHBY_3726_MONOMER

392. MNXR19611_i, EC 4.2.1.59
   H2O + a trans-2-enoyl-[acyl-carrier protein] <=> a (3R)-3-hydroxyacyl-[acyl-carrier protein]  (intracellular)
   Genes: MetaCyc_GHBY_1064_MONOMER or MetaCyc_GHBY_1065_MONOMER

393. MNXR23888_i, EC 1.1.1.100
   H(+) + a 3-oxo-petroslinoyl-[acp] + NADPH <=> a (R)-3-hydroxypetroselinoyl-[acp] + NADP(+)  (intracellular)

394. MNXR23889_i, EC 4.2.1.-
   a petrosel-2-enoyl-[acp] + H2O <=> a (R)-3-hydroxypetroselinoyl-[acp]  (intracellular)

395. MNXR64039_i, EC 1.1.1.100
   H(+) + a cis-delta13-3-oxo-C32:1-[acp] + NADPH <=> a cis-delta13-3-hydroxyC32:1-[acp] + NADP(+)  (intracellular)

396. MNXR64051_i, EC 1.1.1.100
   H(+) + a cis-delta15-3-oxo-C34:1-[acp] + NADPH <=> a cis-delta15-3-hydroxyC34:1-[acp] + NADP(+)  (intracellular)

397. MNXR12304_i, EC 1.14.13.8
   nicotine N(1')-oxide + H2O + NADP(+) <=> (S)-nicotine + dioxygen + NADPH  (intracellular)
   Genes: MetaCyc_GHBY_2460_MONOMER or MetaCyc_GHBY_2737_MONOMER

398. MNXR62236_i, EC 1.4.3.-
   H(+) + 2-imino-3-(indol-3-yl)propanoate + hydrogen peroxide <=> dioxygen + L-tryptophan zwitterion  (intracellular)
   Genes: MetaCyc_GHBY_1932_MONOMER

399. L-phenylalanine,tetrahydrobiopterin:oxygen oxidoreductase(4-hydroxylating) (MNXR4244_i), EC 1.14.16.1
   5,6,7,8-tetrahydrobiopterin + dioxygen + L-phenylalanine <=> 4a-hydroxytetrahydrobiopterin + L-tyrosine zwitterion  (intracellular)
   Genes: MetaCyc_GHBY_3671_MONOMER

400. R07465 (MNXR17319_i)
   2-iminoacetate + C15815 + L-tyrosine zwitterion <=> 4-methyl-5-(2-phosphonatooxyethyl)thiazole(2-)  (intracellular)
   Genes: MLP_41550

401. R07464 (MNXR17318_i)
   4-methyl-5-(2-phosphonatooxyethyl)thiazole(2-) <=> C15815 + 1-deoxy-D-xylulose 5-phosphate(2-) + L-tyrosine zwitterion  (intracellular)
   Genes: MLP_41550

402. RXN-14007
   1-methylthio-xylulose 5-phosphate: C6H11O7PS + 2 H(+) <=> 1-deoxy-D-xylulose 5-phosphate(2-) + methanethiol  (intracellular)

403. O-acetyl-L-homoserine:methanethiol 3-amino-3-carboxypropyltransferase (MNXR585_i), EC 2.5.1.49, 4.2.99.10
   H(+) + acetate + L-methionine zwitterion <=> methanethiol + O-acetyl-L-homoserine zwitterion  (intracellular)
   Genes: MetaCyc_GHBY_1328_MONOMER

404. MNXR37831_i
   3 H2O + isobutyryl-CoA + 2 a malonyl-[acp] <=> CoA + 4 dioxygen + 8-methylnonenoate + 2 holo-[acyl-carrier protein]  (intracellular)
   Genes: MetaCyc_GHBY_1064_MONOMER or MetaCyc_GHBY_1065_MONOMER

405. MNXR64048_i, EC 2.3.1.179
   a cis,cis-delta5,23-C42:2-[acp] + a malonyl-[acp] <=> a cis,cis-delta7,25-3-oxo-C44:2-[acp] + CO(2) + holo-[acyl-carrier protein]  (intracellular)
   Genes: MetaCyc_GHBY_258_MONOMER or MetaCyc_GHBY_3348_MONOMER

406. MNXR64056_i, EC 1.1.1.100
   H(+) + a cis,cis-delta7,25-3-oxo-C44:2-[acp] + NADPH <=> a cis,cis-delta7,25-3-hydroxyC44:2-[acp] + NADP(+)  (intracellular)
   Genes: MetaCyc_GHBY_332_MONOMER or MetaCyc_GHBY_1484_MONOMER or MetaCyc_GHBY_1635_MONOMER or MetaCyc_GHBY_3726_MONOMER

407. MNXR64073_i, EC 1.1.1.100
   H(+) + a cis,cis-delta9,27-3-oxo-C46:2-[acp] + NADPH <=> a cis,cis-delta9,27-3-hydroxyC46:2-[acp] + NADP(+)  (intracellular)
   Genes: MetaCyc_GHBY_332_MONOMER or MetaCyc_GHBY_1484_MONOMER or MetaCyc_GHBY_1635_MONOMER or MetaCyc_GHBY_3726_MONOMER

408. NADPH:quinone oxidoreductase (MNXR60400_i), EC 1.6.5.10, 1.6.5.2
   H(+) + a quinone + NADPH <=> a quinol + NADP(+)  (intracellular)
   Genes: MetaCyc_GHBY_3669_MONOMER or MetaCyc_GHBY_5144_MONOMER

409. MNXR37177_i, EC 1.1.5.4
   a quinone + (S)-malate <=> a quinol + oxaloacetate  (intracellular)
   Genes: MetaCyc_GHBY_3278_MONOMER or MetaCyc_GHBY_3289_MONOMER

410. citrate oxaloacetate-lyase (forming acetate from the pro-S carboxymethyl group of citrate) (MNXR1171_i), EC 4.1.3.6
   citrate <=> acetate + oxaloacetate  (intracellular)
   Genes: MLP_10110 or MLP_11950 or MLP_20350 or MLP_29200 or MLP_52180

411. O3-acetyl-L-serine:thiosulfate 2-amino-2-carboxyethyltransferase (reducing, L-cysteine-forming) (MNXR15807_i), EC 2.5.1.47, 2.5.1.49, 4.2.99.8
   H(+) + thioredoxin + trioxidosulfanidosulfate(1-) + O-acetyl-L-serine zwitterion <=> thioredoxin disulfide + acetate + L-cysteine zwitterion + HSO(3)(-)  (intracellular)
   Genes: MLP_22980 or MLP_38890 or MLP_13160

412. O3-Acetyl-L-serine acetate-lyase (adding hydrogen sulfide) (MNXR15376_i), EC 2.5.1.47
   2 H(+) + acetate + L-selenocysteine zwitterion <=> H(+) + O-acetyl-L-serine zwitterion + hydrogen selenide  (intracellular)
   Genes: MetaCyc_GHBY_3916_MONOMER

413. MNXR32316_i, EC 2.1.1.152
   H(+) + S-adenosyl-L-homocysteine + acetate + precorrin-6A <=> precorrin-5(8-) + S-adenosyl-L-methionine + H2O  (intracellular)
   Genes: MetaCyc_GHBY_394_MONOMER

414. MNXR4115_i, EC 2.1.1.130
   H(+) + precorrin-3A(7-) + S-adenosyl-L-homocysteine <=> S-adenosyl-L-methionine + precorrin-2(7-)  (intracellular)
   Genes: MetaCyc_GHBY_348_MONOMER

415. R02508 (MNXR15065_i), EC 2.5.1.48
   H(+) + succinate(2-) + cystathionine <=> L-cysteine zwitterion + O-succinyl-L-homoserinate(1-)  (intracellular)
   Genes: MLP_20990 or MLP_44110

416. MNXR20243_i, EC 2.5.1.-
   O-phosphonato-L-homoserine(2-) + L-cysteine zwitterion <=> L-cystathionine dizwitterion + phosphate  (intracellular)
   Genes: MetaCyc_GHBY_4439_MONOMER

417. MNXR62633_i, EC 2.8.1.7
   H(+) + L-cysteine zwitterion + a sulfur acceptor <=> L-alanine zwitterion + S-sulfanyl-[acceptor]  (intracellular)
   Genes: MetaCyc_GHBY_1465_MONOMER or MetaCyc_GHBY_2989_MONOMER or MetaCyc_GHBY_4704_MONOMER